One subsystem of 487.517 (emmamglass/Bacterial_Pathogens_GENRE_Database), a genome-scale metabolic model of Neisseria meningitidis: 13 reactions and 14 genes.
The model file names no subsystems; reactions are grouped by the subsystem or pathway that their identifiers have in BiGG, VMH, KEGG or MetaCyc, so a group may be only a fragment of its pathway.
Identifiers like chih:GWR21_17700 are KEGG genes, often of other species, which seem to stand in for this genome's matching genes.

1. CDP-4-dehydro-3,6-dideoxy-D-glucose:NAD+ 3-oxydoreductase, EC 1.17.1.1
   CDP-4-dehydro-3,6-dideoxy-D-glucose + H2O + NAD ⇌ CDP-4-dehydro-6-deoxy-D-glucose + NADH + H+  (cytosol)
   Genes: chih:GWR21_17700 or nmw:NMAA_1086 or xyk:GT347_11680

2. CDP-4-dehydro-3,6-dideoxy-D-glucose:NADP+ 3-oxydoreductase, EC 1.17.1.1
   H2O + NADP + CDP-4-dehydro-3,6-dideoxy-D-glucose ⇌ NADPH + H+ + CDP-4-dehydro-6-deoxy-D-glucose  (cytosol)
   Genes: chih:GWR21_17700 or nmw:NMAA_1086 or xyk:GT347_11680

3. [1,4-(N-Acetyl-beta-D-glucosaminyl)]n glycanohydrolase, EC 3.2.1.14
   H2O ⇌ N-Acetyl-D-glucosaminide  (cytosol)
   Genes: roc:HF520_08005

4. [1,4-(N-Acetyl-beta-D-glucosaminyl)]n glycanohydrolase, EC 3.2.1.14
   H2O → N-Acetyl-beta-D-glucosamine  (cytosol)
   Genes: roc:HF520_08005

5. chitobiose N-acetylglucosaminohydrolase, EC 3.2.1.52
   Chitobiose + H2O ⇌ 2 N-Acetyl-beta-D-glucosamine  (cytosol)
   Genes: fls:GLV81_17580 or nmw:NMAA_0373 or gdj:Gdia_1396

6. UDP-N-acetylmuramate:NADP+ oxidoreductase, EC 1.1.1.158, 1.3.1.98
   NADP + UDP-MurNAc ⇌ NADPH + H+ + UDP-N-acetylglucosamine enolpyruvate  (cytosol)
   Genes: nmw:NMAA_0640

7. UDP-N-acetylmuramate:NADP+ oxidoreductase, EC 1.1.1.158, 1.3.1.98
   UDP-MurNAc + NAD ⇌ NADH + H+ + UDP-N-acetylglucosamine enolpyruvate  (cytosol)
   Genes: nmw:NMAA_0640

8. Phosphoglucosamine Mutase, EC 5.4.2.10
   D-Glucosamine phosphate ⇌ D-Glucosamine1-phosphate  (cytosol)
   Genes: nmx:NMA510612_2195

9. Glucosamine-1-Phosphate N-Acetyltransferase, EC 2.3.1.157
   D-Glucosamine1-phosphate + Acetyl-CoA → CoA + H+ + N-Acetyl-D-glucosamine1-phosphate  (cytosol)
   Genes: nmp:NMBB_0044

10. Udp-N-Acetylglucosamine Diphosphorylase, EC 2.7.7.23
   N-Acetyl-D-glucosamine1-phosphate + UTP ⇌ PPi + UDP-N-acetylglucosamine  (cytosol)
   Genes: nmp:NMBB_0044

11. UDP-N-acetyl-D-glucosamine 2-epimerase, EC 5.1.3.14
   UDP-N-acetylglucosamine ⇌ UDP-N-acetyl-D-mannosamine  (cytosol)
   Genes: nmx:NMA510612_0211

12. Phosphoenolpyruvate:Udp-N-Acetyl-D-Glucosamine 1-Carboxyvinyl-Transferase, EC 2.5.1.7
   UDP-N-acetylglucosamine + Phosphoenolpyruvate → UDP-N-acetylglucosamine enolpyruvate + Phosphate  (cytosol)
   Genes: mpli:E1742_16830 or nma:NMA0258

13. Udp-N-Acetylglucosamine Hydro-Lyase (Inverting; Udp-2-Acetamido-2,6-Dideoxy-Beta-L-Arabino-Hexos-4-Ulose-Forming), EC 4.2.1.115
   UDP-N-acetylglucosamine → UDP-2-acetamido-2,6-dideoxy-beta-L-arabino-4-hexulose + H2O  (cytosol)
   Genes: halp:DOS48_05285

Genes: nmx:NMA510612_0211, chih:GWR21_17700, nmw:NMAA_1086, xyk:GT347_11680, mpli:E1742_16830, nma:NMA0258, halp:DOS48_05285, roc:HF520_08005, fls:GLV81_17580, nmw:NMAA_0373, gdj:Gdia_1396, nmw:NMAA_0640, nmp:NMBB_0044, nmx:NMA510612_2195

Subsystem: Amino sugar and nucleotide sugar metabolism